A KEGG organism pathway
Organism: Corynebacterium pseudotuberculosis 316 (Prokaryotes > Bacteria > Actinomycetota > Corynebacterium)
Derived from the reference map by orthology, which does not show that the pathway is active here.

[Reaction sequence 1]
Step 1: alpha-D-Glucose => alpha-D-Glucose 6-phosphate. ATP + alpha-D-Glucose <=> ADP + alpha-D-Glucose 6-phosphate (R01786, EC 2.7.1.2). Catalysed by glucokinase: CP316_07305, CP316_10620. Alternatively: Polyphosphate + alpha-D-Glucose <=> Polyphosphate + alpha-D-Glucose 6-phosphate (R02189, EC 2.7.1.63). Catalysed by polyphosphate glucokinase: CP316_06260.
Step 2: alpha-D-Glucose 6-phosphate <=> D-Fructose 6-phosphate (R13199, EC 5.3.1.9). Catalysed by glucose-6-phosphate isomerase: CP316_03335.
Step 3: D-Fructose 6-phosphate => D-Fructose 1,6-bisphosphate. ATP + D-Fructose 6-phosphate <=> ADP + D-Fructose 1,6-bisphosphate (R00756, EC 2.7.1.11). Catalysed by ATP-dependent phosphofructokinase / diphosphate-dependent phosphofructokinase: CP316_04560.
Step 4: D-Fructose 1,6-bisphosphate <=> Glycerone phosphate + D-Glyceraldehyde 3-phosphate (R01068, EC 4.1.2.13). Catalysed by fructose-bisphosphate aldolase, class II: fbaA (CP316_09620).
Step 5: Glycerone phosphate <=> D-Glyceraldehyde 3-phosphate. D-Glyceraldehyde 3-phosphate <=> Glycerone phosphate (R01015, EC 5.3.1.1). Catalysed by triosephosphate isomerase (TIM): CP316_05725.
Step 6: D-Glyceraldehyde 3-phosphate <=> 3-Phospho-D-glyceroyl phosphate. D-Glyceraldehyde 3-phosphate + Orthophosphate + NAD+ <=> 3-Phospho-D-glyceroyl phosphate + NADH + H+ (R01061, EC 1.2.1.12). Catalysed by glyceraldehyde 3-phosphate dehydrogenase (phosphorylating): CP316_03620, gap (CP316_05735).
Step 7: 3-Phospho-D-glyceroyl phosphate <=> 3-Phospho-D-glycerate. ATP + 3-Phospho-D-glycerate <=> ADP + 3-Phospho-D-glyceroyl phosphate (R01512, EC 2.7.2.3). Catalysed by phosphoglycerate kinase: pgk (CP316_05730).
Step 8: 3-Phospho-D-glycerate <=> 2-Phospho-D-glycerate. 2-Phospho-D-glycerate <=> 3-Phospho-D-glycerate (R01518, EC 5.4.2.11). Catalysed by 2,3-bisphosphoglycerate-dependent phosphoglycerate mutase: CP316_01380.
Step 9: 2-Phospho-D-glycerate <=> Phosphoenolpyruvate. 2-Phospho-D-glycerate <=> Phosphoenolpyruvate + H2O (R00658, EC 4.2.1.11). Catalysed by enolase 1/2/3: CP316_03720.
Step 10: Phosphoenolpyruvate => Pyruvate. ATP + Pyruvate <=> ADP + Phosphoenolpyruvate (R00200, EC 2.7.1.40). Catalysed by pyruvate kinase: pyk (CP316_06970).

[Reaction sequence 2]
Step 1: Oxaloacetate => Phosphoenolpyruvate. GTP + Oxaloacetate <=> GDP + Phosphoenolpyruvate + CO2 (R00431, EC 4.1.1.32). Catalysed by phosphoenolpyruvate carboxykinase (GTP): CP316_10035. Alternatively: ITP + Oxaloacetate <=> IDP + Phosphoenolpyruvate + CO2 (R00726, EC 4.1.1.32). Catalysed by phosphoenolpyruvate carboxykinase (GTP): CP316_10035.
Step 2: Phosphoenolpyruvate <=> 2-Phospho-D-glycerate. Reaction R00658 (CP316_03720), as in step 9 of reaction sequence 1.
Step 3: 2-Phospho-D-glycerate <=> 3-Phospho-D-glycerate. Reaction R01518 (CP316_01380), as in step 8 of reaction sequence 1.
Step 4: 3-Phospho-D-glycerate <=> 3-Phospho-D-glyceroyl phosphate. Reaction R01512 (pgk), as in step 7 of reaction sequence 1.
Step 5: 3-Phospho-D-glyceroyl phosphate <=> D-Glyceraldehyde 3-phosphate. Reaction R01061 (CP316_03620, gap), as in step 6 of reaction sequence 1.
Step 6: D-Glyceraldehyde 3-phosphate <=> Glycerone phosphate. Reaction R01015 (CP316_05725), as in step 5 of reaction sequence 1.
Step 7: Glycerone phosphate + D-Glyceraldehyde 3-phosphate <=> D-Fructose 1,6-bisphosphate. Reaction R01068 (fbaA), as in step 4 of reaction sequence 1.
Step 8: D-Fructose 1,6-bisphosphate => D-Fructose 6-phosphate. D-Fructose 1,6-bisphosphate + H2O <=> D-Fructose 6-phosphate + Orthophosphate (R00762, EC 3.1.3.11). Catalysed by fructose-1,6-bisphosphatase II: glpX (CP316_03845).

[Further reactions]
  Pyruvate + Thiamin diphosphate => 2-(alpha-Hydroxyethyl)thiamine diphosphate. Pyruvate + Thiamin diphosphate <=> 2-(alpha-Hydroxyethyl)thiamine diphosphate + CO2 (R00014, EC 1.2.4.1). Catalysed by pyruvate dehydrogenase E1 component: aceE (CP316_07650).
  2-(alpha-Hydroxyethyl)thiamine diphosphate + Enzyme N6-(lipoyl)lysine <=> [Dihydrolipoyllysine-residue acetyltransferase] S-acetyldihydrolipoyllysine + Thiamin diphosphate (R03270, EC 1.2.4.1). Catalysed by pyruvate dehydrogenase E1 component: aceE.
  Enzyme N6-(dihydrolipoyl)lysine <=> Enzyme N6-(lipoyl)lysine. Enzyme N6-(dihydrolipoyl)lysine + NAD+ <=> Enzyme N6-(lipoyl)lysine + NADH + H+ (R07618, EC 1.8.1.4). Catalysed by dihydrolipoyl dehydrogenase: lpdA (CP316_01290).
  alpha-D-Glucose <=> beta-D-Glucose (R01602, EC 5.1.3.3). Catalysed by aldose 1-epimerase: CP316_04190.
  beta-D-Glucose => beta-D-Glucose 6-phosphate. ATP + beta-D-Glucose <=> ADP + beta-D-Glucose 6-phosphate (R01600, EC 2.7.1.2). Catalysed by glucokinase: CP316_07305, CP316_10620.
  beta-D-Glucose => beta-D-Glucose 6-phosphate. Polyphosphate + beta-D-Glucose <=> Polyphosphate + beta-D-Glucose 6-phosphate (R02187, EC 2.7.1.63). Catalysed by polyphosphate glucokinase: CP316_06260.
  alpha-D-Glucose 6-phosphate <=> beta-D-Glucose 6-phosphate (R02739, EC 5.1.3.15, 5.3.1.9). Catalysed by glucose-6-phosphate 1-epimerase: CP316_10675; glucose-6-phosphate isomerase: CP316_03335.
  alpha-D-Glucose 6-phosphate <=> beta-D-Fructose 6-phosphate (R02740, EC 5.3.1.9). Catalysed by glucose-6-phosphate isomerase: CP316_03335.
  D-Fructose 6-phosphate <=> D-Fructose 1,6-bisphosphate. Diphosphate + D-Fructose 6-phosphate <=> Orthophosphate + D-Fructose 1,6-bisphosphate (R00764, EC 2.7.1.90). Catalysed by ATP-dependent phosphofructokinase / diphosphate-dependent phosphofructokinase: CP316_04560.
  Acetaldehyde <=> Acetate. Acetaldehyde + NADP+ + H2O <=> Acetate + NADPH + H+ (R00711, EC 1.2.1.-). Catalysed by aldehyde dehydrogenase: CP316_09780.
  (S)-Lactate <=> Pyruvate. (S)-Lactate + NAD+ <=> Pyruvate + NADH + H+ (R00703, EC 1.1.1.27). Catalysed by L-lactate dehydrogenase: CP316_01600, CP316_10285.
  Ethanol <=> Acetaldehyde. Ethanol + NAD+ <=> Acetaldehyde + NADH + H+ (R00754, EC 1.1.1.1). Catalysed by alcohol dehydrogenase, propanol-preferring: adhP (CP316_09775).
  D-Glucose 1-phosphate <=> alpha-D-Glucose 6-phosphate (R00959, EC 5.4.2.2). Catalysed by phosphoglucomutase: CP316_08720.
  D-Glucose => alpha-D-Glucose 6-phosphate. Protein N(pi)-phospho-L-histidine + D-Glucose <=> Protein histidine + alpha-D-Glucose 6-phosphate (R02738, EC 2.7.1.199). Catalysed by sugar PTS system EIIA component: CP316_00735.
  Salicin => Salicin 6-phosphate. Protein N(pi)-phospho-L-histidine + Salicin <=> Protein histidine + Salicin 6-phosphate (R04394, EC 2.7.1.-). Catalysed by sugar PTS system EIIA component: CP316_00735.
  Arbutin => Arbutin 6-phosphate. Protein N(pi)-phospho-L-histidine + Arbutin <=> Protein histidine + Arbutin 6-phosphate (R05132, EC 2.7.1.-). Catalysed by sugar PTS system EIIA component: CP316_00735.

[Compounds on the reference map, across all species]
Pyruvate; Acetyl-CoA; D-Glucose; Acetate; Oxaloacetate; Thiamin diphosphate; Phosphoenolpyruvate; Acetaldehyde; D-Fructose 6-phosphate; D-Glucose 1-phosphate; Glycerone phosphate; D-Glyceraldehyde 3-phosphate; (S)-Lactate; 3-Phospho-D-glycerate; beta-D-Glucose; 3-Phospho-D-glyceroyl phosphate; alpha-D-Glucose; D-Fructose 1,6-bisphosphate; Ethanol; 2-Phospho-D-glycerate; alpha-D-Glucose 6-phosphate; 2,3-Bisphospho-D-glycerate; beta-D-Glucose 6-phosphate; Salicin; 2-(alpha-Hydroxyethyl)thiamine diphosphate; Arbutin; Arbutin 6-phosphate; Salicin 6-phosphate; Enzyme N6-(lipoyl)lysine; Enzyme N6-(dihydrolipoyl)lysine; [Dihydrolipoyllysine-residue acetyltransferase] S-acetyldihydrolipoyllysine

This pathway is Glycolysis / Gluconeogenesis - Corynebacterium pseudotuberculosis 316.
KEGG pathway cpg00010
Class: Metabolism > Carbohydrate metabolism

Glycolysis is the process of converting glucose into pyruvate and generating small amounts of ATP (energy) and NADH (reducing power). It is a central pathway that produces important precursor metabolites: six-carbon compounds of glucose-6P and fructose-6P and three-carbon compounds of glycerone-P, glyceraldehyde-3P, glycerate-3P, phosphoenolpyruvate, and pyruvate. Acetyl-CoA, another important precursor metabolite, is produced by oxidative decarboxylation of pyruvate. When the enzyme genes of this pathway are examined in completely sequenced genomes, the reaction steps of three-carbon compounds from glycerone-P to pyruvate form a conserved core module, which is found in almost all organisms and which sometimes contains operon structures in bacterial genomes. Gluconeogenesis is a synthesis pathway of glucose from noncarbohydrate precursors. It is essentially a reversal of glycolysis with minor variations of alternative paths.

[Modules complete in this genome]
  Glycolysis, core module involving three-carbon compounds (M00002)
  Gluconeogenesis, oxaloacetate => fructose-6P (M00003)
  Glycolysis (Embden-Meyerhof pathway), glucose => pyruvate (M00001)

[Related pathways]
  Citrate cycle (TCA cycle); Pentose phosphate pathway; Starch and sucrose metabolism; Pyruvate metabolism; Propanoate metabolism; Carbon fixation by Calvin cycle
